One subsystem of AGORA2 Enterococcus faecalis 7330257 1, a genome-scale metabolic model of Enterococcus faecalis 7330257 1, version 2.01: 4 reactions and 4 genes.

1. Adenine Phosphoribosyltransferase, EC 2.4.2.7, 2.4.2.8
   Adenine + 5-Phospho-alpha-D-ribose 1-diphosphate → AMP + Diphosphate  (cytosol)
   Genes: Q9W_RS06205

2. Guanine Phosphoribosyltransferase, EC 2.4.2.22, 2.4.2.7, 2.4.2.8
   Guanine + 5-Phospho-alpha-D-ribose 1-diphosphate → GMP + Diphosphate  (cytosol)
   Genes: Q9W_RS17695

3. Hypoxanthine Phosphoribosyltransferase (Hypoxanthine), EC 2.4.2.8
   Hypoxanthine + 5-Phospho-alpha-D-ribose 1-diphosphate → IMP + Diphosphate  (cytosol)
   Genes: Q9W_RS17695

4. uracil phosphoribosyltransferase, EC 2.4.2.9
   5-Phospho-alpha-D-ribose 1-diphosphate + uracil → Diphosphate + UMP  (cytosol)
   Genes: Q9W_RS06365 and (Q9W_RS09390 or Q9W_RS06365)

Genes: Q9W_RS06205, Q9W_RS17695, Q9W_RS06365, Q9W_RS09390

Subsystem: Nucleotide salvage pathway